O-Antigen repeat unit biosynthesis - Listeria monocytogenes 10403S (serotype 1/2a)
KEGG pathway lmt00542
Organism: Listeria monocytogenes 10403S (serotype 1/2a) (Prokaryotes > Bacteria > Bacilli > Listeria)
The steps and any description are KEGG's general ones. This genome's genes are matched to them by orthology.
Class: Metabolism > Glycan biosynthesis and metabolism

O-antigen is a repetitive glycan polymer synthesized as the most variable part in the lipopolysaccharide (LPS) biosynthesis (map00541). Structural diversity of O-antigen repeat units results from genetic diversity as summarized here for completely sequenced Escherichia coli genomes, many of which are for pathogenic strains.

Genes:
- LMRG_02058: undecaprenyl-phosphate alpha-N-acetylglucosaminyltransferase [K02851; EC 2.7.8.33, 2.7.8.35]
- LMRG_01729: undecaprenyl-phosphate alpha-N-acetylglucosaminyltransferase [K02851; EC 2.7.8.33, 2.7.8.35]
